AGORA2 Campylobacter jejuni subsp jejuni 04199: Fatty acid synthesis
Organism: Campylobacter jejuni subsp jejuni 04199
109 reactions and 8 genes.

- 2-methylpropionyl-ACP,isobutyryl-ACP + proton + Malonyl-[acyl-carrier protein] => 4-methyl-3-oxo-pentanoyl-ACP + acyl carrier protein + Carbon dioxide in the cytosol. 2-methylpropionyl-ACPmalonyl-[acyl-carrier-protein] C-acyltransferase (decarboxylating) (EC 2.3.1.41), encoded by CJMHH5_RS02460 and (CJMHH5_RS00010 or CJMHH5_RS06485).
- 4-methyl-3-oxo-pentanoyl-ACP + proton + Nicotinamide adenine dinucleotide phosphate - reduced <=> 4-methyl-3-hydroxy-pentanoyl-ACP + Nicotinamide adenine dinucleotide phosphate in the cytosol. 4-methyl-3-oxo-pentanoyl-ACPNADP+ oxidoreductase (EC 1.1.1.100), encoded by CJMHH5_RS08255 or CJMHH5_RS02495.
- acyl carrier protein + ATP + laurate => AMP + Dodecanoyl-ACP (n-C12:0ACP) + Diphosphate in the cytosol. acyl-[acyl-carrier-protein] synthetase  (n-C12:0) (EC 6.2.1.20), no gene assigned.
- Dodecanoyl-ACP (n-C12:0ACP) + proton + Malonyl-[acyl-carrier protein] => 3-Oxotetradecanoyl-[acyl-carrier protein] + acyl carrier protein + Carbon dioxide in the cytosol. 3-oxoacyl-[acyl-carrier-protein] synthase (n-C14:0) (EC 2.3.1.41), encoded by (CJMHH5_RS00010 or CJMHH5_RS06485) and CJMHH5_RS02460.
- 3-Oxotetradecanoyl-[acyl-carrier protein] + proton + Nicotinamide adenine dinucleotide phosphate - reduced <=> (R)-3-Hydroxytetradecanoyl-[acyl-carrier protein] + Nicotinamide adenine dinucleotide phosphate in the cytosol. 3-oxoacyl-[acyl-carrier-protein] reductase (n-C14:0) (EC 1.1.1.100), encoded by (CJMHH5_RS02495 or CJMHH5_RS08255) or WP_002858551.1.
- (R)-3-Hydroxytetradecanoyl-[acyl-carrier protein] => Water + trans-Tetradec-2-enoyl-[acyl-carrier protein] in the cytosol. 3-hydroxyacyl-[acyl-carrier-protein] dehydratase (n-C14:0) (EC 4.2.1.59), no gene assigned.
- proton + Nicotinamide adenine dinucleotide - reduced + trans-Tetradec-2-enoyl-[acyl-carrier protein] => Myristoyl-ACP (n-C14:0ACP) + Nicotinamide adenine dinucleotide in the cytosol. enoyl-[acyl-carrier-protein] reductase (NADH) (n-C14:0) (EC 1.3.1.9), encoded by CJMHH5_RS07740.
- proton + Malonyl-[acyl-carrier protein] + Myristoyl-ACP (n-C14:0ACP) => 3-Oxohexadecanoyl-[acyl-carrier protein] + acyl carrier protein + Carbon dioxide in the cytosol. 3-oxoacyl-[acyl-carrier-protein] synthase (n-C16:0) (EC 2.3.1.41), encoded by CJMHH5_RS02460 and (CJMHH5_RS00010 or CJMHH5_RS06485).
- 3-Oxohexadecanoyl-[acyl-carrier protein] + proton + Nicotinamide adenine dinucleotide phosphate - reduced <=> R-3-hydroxypalmitoyl-[acyl-carrier protein] + Nicotinamide adenine dinucleotide phosphate in the cytosol. 3-oxoacyl-[acyl-carrier-protein] reductase (n-C16:0) (EC 1.1.1.100), encoded by (CJMHH5_RS08255 or CJMHH5_RS02495) or WP_002858551.1.
- 3-methylbutanoyl-ACP,isovaleryl-ACP + proton + Malonyl-[acyl-carrier protein] => 5-methyl-3-oxo-hexanoyl-ACP + acyl carrier protein + Carbon dioxide in the cytosol. 3-methylbutanoyl-ACPmalonyl-[acyl-carrier-protein] C-acyltransferase (decarboxylating) (EC 2.3.1.41), encoded by (CJMHH5_RS06485 or CJMHH5_RS00010) and CJMHH5_RS02460.
- 5-methyl-3-oxo-hexanoyl-ACP + proton + Nicotinamide adenine dinucleotide phosphate - reduced <=> 5-methyl-3-hydroxy-hexanoyl-ACP + Nicotinamide adenine dinucleotide phosphate in the cytosol. 5-methyl-3-oxo-hexanoyl-ACPNADP+ oxidoreductase (EC 1.1.1.100), encoded by CJMHH5_RS08255 or CJMHH5_RS02495.
- 5-methyl-3-hydroxy-hexanoyl-ACP => 5-methyl-trans-hex-2-enoyl-ACP + Water in the cytosol. 5-methyl-3-hydroxy-hexanoyl-ACP hydro-lyase (EC 4.2.1.59), no gene assigned.
- 5-methyl-trans-hex-2-enoyl-ACP + proton + Nicotinamide adenine dinucleotide - reduced => 5-methyl-hexanoyl-ACP + Nicotinamide adenine dinucleotide in the cytosol. 5-methyl-trans-hex-2-enoyl-ACPNAD+ oxidoreductase (A-specific) (EC 1.3.1.9), encoded by CJMHH5_RS07740.
- 5-methyl-hexanoyl-ACP + proton + Malonyl-[acyl-carrier protein] => 7-methyl-3-oxo-octanoyl-ACP + acyl carrier protein + Carbon dioxide in the cytosol. 5-methyl-hexanoyl-ACPmalonyl-[acyl-carrier-protein] C-acyltransferase (decarboxylating) (EC 2.3.1.41), encoded by CJMHH5_RS02460 and (CJMHH5_RS00010 or CJMHH5_RS06485).
- 7-methyl-3-oxo-octanoyl-ACP + proton + Nicotinamide adenine dinucleotide phosphate - reduced <=> 7-methyl-3-hydroxy-octanoyl-ACP + Nicotinamide adenine dinucleotide phosphate in the cytosol. 7-methyl-3-oxo-octanoyl-ACPNADP+ oxidoreductase (EC 1.1.1.100), encoded by CJMHH5_RS08255 or CJMHH5_RS02495.
- 7-methyl-3-hydroxy-octanoyl-ACP => 7-methyl-trans-oct-2-enoyl-ACP + Water in the cytosol. 7-methyl-3-hydroxy-octanoyl-ACP hydro-lyase (EC 4.2.1.59), no gene assigned.
- 7-methyl-trans-oct-2-enoyl-ACP + proton + Nicotinamide adenine dinucleotide - reduced => 7-methyl-octanoyl-ACP + Nicotinamide adenine dinucleotide in the cytosol. 7-methyl-trans-oct-2-enoyl-ACPNAD+ oxidoreductase (A-specific) (EC 1.3.1.9), encoded by CJMHH5_RS07740.
- 7-methyl-octanoyl-ACP + proton + Malonyl-[acyl-carrier protein] => 9-methyl-3-oxo-decanoyl-ACP + acyl carrier protein + Carbon dioxide in the cytosol. 7-methyl-octanoyl-ACPmalonyl-[acyl-carrier-protein] C-acyltransferase (decarboxylating) (EC 2.3.1.41), encoded by (CJMHH5_RS00010 or CJMHH5_RS06485) and CJMHH5_RS02460.
- 9-methyl-3-oxo-decanoyl-ACP + proton + Nicotinamide adenine dinucleotide phosphate - reduced <=> 9-methyl-3-hydroxy-decanoyl-ACP + Nicotinamide adenine dinucleotide phosphate in the cytosol. 9-methyl-3-oxo-decanoyl-ACPNADP+ oxidoreductase (EC 1.1.1.100), encoded by CJMHH5_RS08255 or CJMHH5_RS02495.
- 9-methyl-3-hydroxy-decanoyl-ACP => 9-methyl-trans-dec-2-enoyl-ACP + Water in the cytosol. 9-methyl-3-hydroxy-decanoyl-ACP hydro-lyase (EC 4.2.1.59), no gene assigned.
- 9-methyl-trans-dec-2-enoyl-ACP + proton + Nicotinamide adenine dinucleotide - reduced => 9-methyl-decanoyl-ACP + Nicotinamide adenine dinucleotide in the cytosol. 9-methyl-trans-dec-2-enoyl-ACPNAD+ oxidoreductase (A-specific) (EC 1.3.1.9), encoded by CJMHH5_RS07740.
- 9-methyl-decanoyl-ACP + proton + Malonyl-[acyl-carrier protein] => 11-methyl-3-oxo-dodecanoyl-ACP + acyl carrier protein + Carbon dioxide in the cytosol. 9-methyl-decanoyl-ACPmalonyl-[acyl-carrier-protein] C-acyltransferase (decarboxylating) (EC 2.3.1.41), encoded by CJMHH5_RS02460 and (CJMHH5_RS06485 or CJMHH5_RS00010).
- 11-methyl-3-oxo-dodecanoyl-ACP + proton + Nicotinamide adenine dinucleotide phosphate - reduced <=> 11-methyl-3-hydroxy-dodecanoyl-ACP + Nicotinamide adenine dinucleotide phosphate in the cytosol. 11-methyl-3-oxo-dodecanoyl-ACPNADP+ oxidoreductase (EC 1.1.1.100), encoded by CJMHH5_RS02495 or CJMHH5_RS08255.
- 11-methyl-3-hydroxy-dodecanoyl-ACP => 11-methyl-trans-dodec-2-enoyl-ACP + Water in the cytosol. 11-methyl-3-hydroxy-dodecanoyl-ACP hydro-lyase (EC 4.2.1.59), no gene assigned.
- 11-methyl-trans-dodec-2-enoyl-ACP + proton + Nicotinamide adenine dinucleotide - reduced => 11-methyl-dodecanoyl-ACP + Nicotinamide adenine dinucleotide in the cytosol. 11-methyl-trans-dodec-2-enoyl-ACPNAD+ oxidoreductase (A-specific) (EC 1.3.1.9), encoded by CJMHH5_RS07740.
- 11-methyl-dodecanoyl-ACP + proton + Malonyl-[acyl-carrier protein] => 13-methyl-3-oxo-tetra-decanoyl-ACP + acyl carrier protein + Carbon dioxide in the cytosol. 11-methyl-dodecanoyl-ACPmalonyl-[acyl-carrier-protein] C-acyltransferase (decarboxylating) (EC 2.3.1.41), encoded by (CJMHH5_RS06485 or CJMHH5_RS00010) and CJMHH5_RS02460.
- 13-methyl-3-oxo-tetra-decanoyl-ACP + proton + Nicotinamide adenine dinucleotide phosphate - reduced <=> 13-methyl-3-hydroxy-tetra-decanoyl-ACP + Nicotinamide adenine dinucleotide phosphate in the cytosol. 13-methyl-3-oxo-tetra-decanoyl-ACPNADP+ oxidoreductase (EC 1.1.1.100), encoded by CJMHH5_RS02495 or CJMHH5_RS08255.
- 13-methyl-3-hydroxy-tetra-decanoyl-ACP => 13-methyl-trans-tetra-dec-2-enoyl-ACP + Water in the cytosol. 13-methyl-3-hydroxy-tetra-decanoyl-ACP hydro-lyase (EC 4.2.1.59), no gene assigned.
- 13-methyl-trans-tetra-dec-2-enoyl-ACP + proton + Nicotinamide adenine dinucleotide - reduced => 13-methyl-tetra-decanoyl-ACP + Nicotinamide adenine dinucleotide in the cytosol. 13-methyl-trans-tetra-dec-2-enoyl-ACPNAD+ oxidoreductase (A-specific) (EC 1.3.1.9), encoded by CJMHH5_RS07740.
- 13-methyl-tetra-decanoyl-ACP + proton + Malonyl-[acyl-carrier protein] => 15-methyl-3-oxo-hexa-decanoyl-ACP + acyl carrier protein + Carbon dioxide in the cytosol. 13-methyl-tetra-decanoyl-ACPmalonyl-[acyl-carrier-protein] C-acyltransferase (decarboxylating) (EC 2.3.1.41), encoded by CJMHH5_RS02460 and (CJMHH5_RS00010 or CJMHH5_RS06485).
- 15-methyl-3-oxo-hexa-decanoyl-ACP + proton + Nicotinamide adenine dinucleotide phosphate - reduced <=> 15-methyl-3-hydroxy-hexa-decanoyl-ACP + Nicotinamide adenine dinucleotide phosphate in the cytosol. 15-methyl-3-oxo-hexa-decanoyl-ACPNADP+ oxidoreductase (EC 1.1.1.100), encoded by CJMHH5_RS08255 or CJMHH5_RS02495.
- 15-methyl-3-hydroxy-hexa-decanoyl-ACP => 15-methyl-trans-hexa-dec-2-enoyl-ACP + Water in the cytosol. 15-methyl-3-hydroxy-hexa-decanoyl-ACP hydro-lyase (EC 4.2.1.59), no gene assigned.
- 15-methyl-trans-hexa-dec-2-enoyl-ACP + proton + Nicotinamide adenine dinucleotide - reduced => 15-methyl-hexa-decanoyl-ACP + Nicotinamide adenine dinucleotide in the cytosol. 15-methyl-trans-hexa-dec-2-enoyl-ACPNAD+ oxidoreductase (A-specific) (EC 1.3.1.9), encoded by CJMHH5_RS07740.
- 2-methylbutanoyl-ACP,2-methylbutyryl-ACP + proton + Malonyl-[acyl-carrier protein] => 4-methyl-3-oxo-hexanoyl-ACP + acyl carrier protein + Carbon dioxide in the cytosol. 4-methyl-3-oxo-hexanoyl-ACPmalonyl-[acyl-carrier-protein] C-acyltransferase (decarboxylating) (EC 2.3.1.41), encoded by CJMHH5_RS02460 and (CJMHH5_RS00010 or CJMHH5_RS06485).
- 4-methyl-3-oxo-hexanoyl-ACP + proton + Nicotinamide adenine dinucleotide phosphate - reduced <=> 4-methyl-3-hydroxy-hexanoyl-ACP + Nicotinamide adenine dinucleotide phosphate in the cytosol. 4-methyl-3-oxo-hexanoyl-ACPNADP+ oxidoreductase (EC 1.1.1.100), encoded by CJMHH5_RS02495 or CJMHH5_RS08255.
- 4-methyl-3-hydroxy-hexanoyl-ACP => 4-methyl-trans-hex-2-enoyl-ACP + Water in the cytosol. 4-methyl-3-hydroxy-hexanoyl-ACP hydro-lyase (EC 4.2.1.59), no gene assigned.
- 4-methyl-trans-hex-2-enoyl-ACP + proton + Nicotinamide adenine dinucleotide - reduced => 4-methyl-hexanoyl-ACP + Nicotinamide adenine dinucleotide in the cytosol. 4-methyl-trans-hex-2-enoyl-ACPNAD+ oxidoreductase (A-specific) (EC 1.3.1.9), encoded by CJMHH5_RS07740.
- 4-methyl-hexanoyl-ACP + proton + Malonyl-[acyl-carrier protein] => 6-methyl-3-oxo-octanoyl-ACP + acyl carrier protein + Carbon dioxide in the cytosol. 4-methyl-hexanoyl-ACPmalonyl-[acyl-carrier-protein] C-acyltransferase (decarboxylating) (EC 2.3.1.41), encoded by (CJMHH5_RS00010 or CJMHH5_RS06485) and CJMHH5_RS02460.
- 6-methyl-3-oxo-octanoyl-ACP + proton + Nicotinamide adenine dinucleotide phosphate - reduced <=> 6-methyl-3-hydroxy-octanoyl-ACP + Nicotinamide adenine dinucleotide phosphate in the cytosol. 6-methyl-3-oxo-octanoyl-ACPNADP+ oxidoreductase (EC 1.1.1.100), encoded by CJMHH5_RS02495 or CJMHH5_RS08255.
- 6-methyl-3-hydroxy-octanoyl-ACP => 6-methyl-trans-oct-2-enoyl-ACP + Water in the cytosol. 6-methyl-3-hydroxy-octanoyl-ACP hydro-lyase (EC 4.2.1.59), no gene assigned.
- 6-methyl-trans-oct-2-enoyl-ACP + proton + Nicotinamide adenine dinucleotide - reduced => 6-methyl-octanoyl-ACP + Nicotinamide adenine dinucleotide in the cytosol. 6-methyl-trans-oct-2-enoyl-ACPNAD+ oxidoreductase (A-specific) (EC 1.3.1.9), encoded by CJMHH5_RS07740.
- 6-methyl-octanoyl-ACP + proton + Malonyl-[acyl-carrier protein] => 8-methyl-3-oxo-decanoyl-ACP + acyl carrier protein + Carbon dioxide in the cytosol. 6-methyl-octanoyl-ACPmalonyl-[acyl-carrier-protein] C-acyltransferase (decarboxylating) (EC 2.3.1.41), encoded by CJMHH5_RS02460 and (CJMHH5_RS00010 or CJMHH5_RS06485).
- 8-methyl-3-oxo-decanoyl-ACP + proton + Nicotinamide adenine dinucleotide phosphate - reduced <=> 8-methyl-3-hydroxy-decanoyl-ACP + Nicotinamide adenine dinucleotide phosphate in the cytosol. 8-methyl-3-oxo-decanoyl-ACPNADP+ oxidoreductase (EC 1.1.1.100), encoded by CJMHH5_RS08255 or CJMHH5_RS02495.
- 8-methyl-3-hydroxy-decanoyl-ACP => 8-methyl-trans-dec-2-enoyl-ACP + Water in the cytosol. 8-methyl-3-hydroxy-decanoyl-ACP hydro-lyase (EC 4.2.1.59), no gene assigned.
- 8-methyl-trans-dec-2-enoyl-ACP + proton + Nicotinamide adenine dinucleotide - reduced => 8-methyl-decanoyl-ACP + Nicotinamide adenine dinucleotide in the cytosol. 8-methyl-trans-dec-2-enoyl-ACPNAD+ oxidoreductase (A-specific) (EC 1.3.1.9), encoded by CJMHH5_RS07740.
- 8-methyl-decanoyl-ACP + proton + Malonyl-[acyl-carrier protein] => 10-methyl-3-oxo-dodecanoyl-ACP + acyl carrier protein + Carbon dioxide in the cytosol. 8-methyl-decanoyl-ACPmalonyl-[acyl-carrier-protein] C-acyltransferase (decarboxylating) (EC 2.3.1.41), encoded by CJMHH5_RS02460 and (CJMHH5_RS06485 or CJMHH5_RS00010).
- 10-methyl-3-oxo-dodecanoyl-ACP + proton + Nicotinamide adenine dinucleotide phosphate - reduced <=> 10-methyl-3-hydroxy-dodecanoyl-ACP + Nicotinamide adenine dinucleotide phosphate in the cytosol. 10-methyl-3-oxo-dodecanoyl-ACPNADP+ oxidoreductase (EC 1.1.1.100), encoded by CJMHH5_RS02495 or CJMHH5_RS08255.
- 10-methyl-3-hydroxy-dodecanoyl-ACP => 10-methyl-trans-dodec-2-enoyl-ACP + Water in the cytosol. 10-methyl-3-hydroxy-dodecanoyl-ACP hydro-lyase (EC 4.2.1.59), no gene assigned.
- 10-methyl-trans-dodec-2-enoyl-ACP + proton + Nicotinamide adenine dinucleotide - reduced => 10-methyl-dodecanoyl-ACP + Nicotinamide adenine dinucleotide in the cytosol. 10-methyl-trans-dodec-2-enoyl-ACPNAD+ oxidoreductase (A-specific) (EC 1.3.1.9), encoded by CJMHH5_RS07740.
- 10-methyl-dodecanoyl-ACP + proton + Malonyl-[acyl-carrier protein] => 12-methyl-3-oxo-tetra-decanoyl-ACP + acyl carrier protein + Carbon dioxide in the cytosol. 10-methyl-dodecanoyl-ACPmalonyl-[acyl-carrier-protein] C-acyltransferase (decarboxylating) (EC 2.3.1.41), encoded by CJMHH5_RS02460 and (CJMHH5_RS06485 or CJMHH5_RS00010).
- 12-methyl-3-oxo-tetra-decanoyl-ACP + proton + Nicotinamide adenine dinucleotide phosphate - reduced <=> 12-methyl-3-hydroxy-tetra-decanoyl-ACP + Nicotinamide adenine dinucleotide phosphate in the cytosol. 12-methyl-3-oxo-tetra-decanoyl-ACPNADP+ oxidoreductase (EC 1.1.1.100), encoded by CJMHH5_RS02495 or CJMHH5_RS08255.
- 12-methyl-3-hydroxy-tetra-decanoyl-ACP => 12-methyl-trans-tetra-dec-2-enoyl-ACP + Water in the cytosol. 12-methyl-3-hydroxy-tetra-decanoyl-ACP hydro-lyase (EC 4.2.1.59), no gene assigned.
- 12-methyl-trans-tetra-dec-2-enoyl-ACP + proton + Nicotinamide adenine dinucleotide - reduced => 12-methyl-tetra-decanoyl-ACP + Nicotinamide adenine dinucleotide in the cytosol. 12-methyl-trans-tetra-dec-2-enoyl-ACPNAD+ oxidoreductase (A-specific) (EC 1.3.1.9), encoded by CJMHH5_RS07740.
- 12-methyl-tetra-decanoyl-ACP + proton + Malonyl-[acyl-carrier protein] => 14-methyl-3-oxo-hexa-decanoyl-ACP + acyl carrier protein + Carbon dioxide in the cytosol. 12-methyl-tetra-decanoyl-ACPmalonyl-[acyl-carrier-protein] C-acyltransferase (decarboxylating) (EC 2.3.1.41), encoded by (CJMHH5_RS00010 or CJMHH5_RS06485) and CJMHH5_RS02460.
- 14-methyl-3-oxo-hexa-decanoyl-ACP + proton + Nicotinamide adenine dinucleotide phosphate - reduced <=> 14-methyl-3-hydroxy-hexa-decanoyl-ACP + Nicotinamide adenine dinucleotide phosphate in the cytosol. 14-methyl-3-oxo-hexa-decanoyl-ACPNADP+ oxidoreductase (EC 1.1.1.100), encoded by CJMHH5_RS02495 or CJMHH5_RS08255.
- 14-methyl-3-hydroxy-hexa-decanoyl-ACP => 14-methyl-trans-hexa-dec-2-enoyl-ACP + Water in the cytosol. 14-methyl-3-hydroxy-hexa-decanoyl-ACP hydro-lyase (EC 4.2.1.59), no gene assigned.
- 14-methyl-trans-hexa-dec-2-enoyl-ACP + proton + Nicotinamide adenine dinucleotide - reduced => 14-methyl-hexa-decanoyl-ACP + Nicotinamide adenine dinucleotide in the cytosol. 14-methyl-trans-hexa-dec-2-enoyl-ACPNAD+ oxidoreductase (A-specific) (EC 1.3.1.9), encoded by CJMHH5_RS07740.
- 10-methyl-trans-undec-2-enoyl-ACP + proton + Nicotinamide adenine dinucleotide - reduced => 10-methyl-undecanoyl-ACP + Nicotinamide adenine dinucleotide in the cytosol. 10-methyl-trans-undec-2-enoyl-ACPNAD+ oxidoreductase (A-specific) (EC 1.3.1.9), encoded by CJMHH5_RS07740.
- 10-methyl-undecanoyl-ACP + proton + Malonyl-[acyl-carrier protein] => 12-methyl-3-oxo-tridecanoyl-ACP + acyl carrier protein + Carbon dioxide in the cytosol. 10-methyl-undecanoyl-ACPmalonyl-[acyl-carrier-protein] C-acyltransferase (decarboxylating) (EC 2.3.1.41), encoded by (CJMHH5_RS00010 or CJMHH5_RS06485) and CJMHH5_RS02460.
- 12-methyl-3-oxo-tridecanoyl-ACP + proton + Nicotinamide adenine dinucleotide phosphate - reduced <=> 12-methyl-3-hydroxy-tridecanoyl-ACP + Nicotinamide adenine dinucleotide phosphate in the cytosol. 12-methyl-3-oxo-tridecanoyl-ACPNADP+ oxidoreductase (EC 1.1.1.100), encoded by CJMHH5_RS08255 or CJMHH5_RS02495.
- 12-methyl-trans-tridec-2-enoyl-ACP + proton + Nicotinamide adenine dinucleotide - reduced => 12-methyl-tridecanoyl-ACP + Nicotinamide adenine dinucleotide in the cytosol. 12-methyl-trans-tridec-2-enoyl-ACPNAD+ oxidoreductase (A-specific) (EC 1.3.1.9), encoded by CJMHH5_RS07740.
- 12-methyl-tridecanoyl-ACP + proton + Malonyl-[acyl-carrier protein] => 14-methyl-3-oxo-pentadecanoyl-ACP + acyl carrier protein + Carbon dioxide in the cytosol. 12-methyl-tridecanoyl-ACPmalonyl-[acyl-carrier-protein] C-acyltransferase (decarboxylating) (EC 2.3.1.41), encoded by (CJMHH5_RS06485 or CJMHH5_RS00010) and CJMHH5_RS02460.
- 14-methyl-3-oxo-pentadecanoyl-ACP + proton + Nicotinamide adenine dinucleotide phosphate - reduced <=> 14-methyl-3-hydroxy-pentadecanoyl-ACP + Nicotinamide adenine dinucleotide phosphate in the cytosol. 14-methyl-3-oxo-pentadecanoyl-ACPNADP+ oxidoreductase (EC 1.1.1.100), encoded by CJMHH5_RS08255 or CJMHH5_RS02495.
- 14-methyl-trans-pentadec-2-enoyl-ACP + proton + Nicotinamide adenine dinucleotide - reduced => 14-methyl-pentadecanoyl-ACP + Nicotinamide adenine dinucleotide in the cytosol. 14-methyl-trans-pentadec-2-enoyl-ACPNAD+ oxidoreductase (A-specific) (EC 1.3.1.9), encoded by CJMHH5_RS07740.
- proton + Nicotinamide adenine dinucleotide - reduced + trans-Hexadec-2-enoyl-[acyl-carrier protein] => Nicotinamide adenine dinucleotide + Palmitoyl-ACP (n-C16:0ACP) in the cytosol. enoyl-[acyl-carrier-protein] reductase (NADH) (n-C16:0) (EC 1.3.1.9), encoded by CJMHH5_RS07740.
- proton + Malonyl-[acyl-carrier protein] + Palmitoyl-ACP (n-C16:0ACP) => 3-Oxooctadecanoyl-[acyl-carrier protein] + acyl carrier protein + Carbon dioxide in the cytosol. 3-oxoacyl-[acyl-carrier-protein] synthase (n-C18:0) (EC 2.3.1.41), encoded by (CJMHH5_RS00010 or CJMHH5_RS06485) and CJMHH5_RS02460.
- 3-Oxooctadecanoyl-[acyl-carrier protein] + proton + Nicotinamide adenine dinucleotide phosphate - reduced <=> (R)-3-Hydroxyoctadecanoyl-[acyl-carrier protein] + Nicotinamide adenine dinucleotide phosphate in the cytosol. 3-oxoacyl-[acyl-carrier-protein] reductase (n-C18:0) (EC 1.1.1.100), encoded by CJMHH5_RS08255 or CJMHH5_RS02495.
- proton + Nicotinamide adenine dinucleotide - reduced + trans-octadec-2-enoyl-[acyl-carrier protein] => Nicotinamide adenine dinucleotide + Octadecanoyl-ACP (n-C18:0ACP) in the cytosol. enoyl-[acyl-carrier-protein] reductase (NADH) (n-C18:0) (EC 1.3.1.9), encoded by CJMHH5_RS07740.
- 4-methyl-trans-pent-2-enoyl-ACP + proton + Nicotinamide adenine dinucleotide - reduced => 4-methyl-pentanoyl-ACP + Nicotinamide adenine dinucleotide in the cytosol. 4-methyl-trans-pent-2-enoyl-ACPNAD+ oxidoreductase (A-specific) (EC 1.3.1.9), encoded by CJMHH5_RS07740.
- 4-methyl-pentanoyl-ACP + proton + Malonyl-[acyl-carrier protein] => 6-methyl-3-oxo-heptanoyl-ACP + acyl carrier protein + Carbon dioxide in the cytosol. 4-methyl-pentanoyl-ACPmalonyl-[acyl-carrier-protein] C-acyltransferase (decarboxylating) (EC 2.3.1.41), encoded by (CJMHH5_RS06485 or CJMHH5_RS00010) and CJMHH5_RS02460.
- 6-methyl-3-oxo-heptanoyl-ACP + proton + Nicotinamide adenine dinucleotide phosphate - reduced <=> 6-methyl-3-hydroxy-heptanoyl-ACP + Nicotinamide adenine dinucleotide phosphate in the cytosol. 6-methyl-3-oxo-heptanoyl-ACPNADP+ oxidoreductase (EC 1.1.1.100), encoded by CJMHH5_RS02495 or CJMHH5_RS08255.
- 6-methyl-trans-hept-2-enoyl-ACP + proton + Nicotinamide adenine dinucleotide - reduced => 6-methyl-heptanoyl-ACP + Nicotinamide adenine dinucleotide in the cytosol. 6-methyl-trans-hept-2-enoyl-ACPNAD+ oxidoreductase (A-specific) (EC 1.3.1.9), encoded by CJMHH5_RS07740.
- 6-methyl-heptanoyl-ACP + proton + Malonyl-[acyl-carrier protein] => 8-methyl-3-oxo-nonanoyl-ACP + acyl carrier protein + Carbon dioxide in the cytosol. 6-methyl-heptanoyl-ACPmalonyl-[acyl-carrier-protein] C-acyltransferase (decarboxylating) (EC 2.3.1.41), encoded by CJMHH5_RS02460 and (CJMHH5_RS06485 or CJMHH5_RS00010).
- 8-methyl-3-oxo-nonanoyl-ACP + proton + Nicotinamide adenine dinucleotide phosphate - reduced <=> 8-methyl-3-hydroxy-nonanoyl-ACP + Nicotinamide adenine dinucleotide phosphate in the cytosol. 8-methyl-3-oxo-nonanoyl-ACPNADP+ oxidoreductase (EC 1.1.1.100), encoded by CJMHH5_RS02495 or CJMHH5_RS08255.
- 8-methyl-trans-non-2-enoyl-ACP + proton + Nicotinamide adenine dinucleotide - reduced => 8-methyl-nonanoyl-ACP + Nicotinamide adenine dinucleotide in the cytosol. 8-methyl-trans-non-2-enoyl-ACPNAD+ oxidoreductase (A-specific) (EC 1.3.1.9), encoded by CJMHH5_RS07740.
- 8-methyl-nonanoyl-ACP + proton + Malonyl-[acyl-carrier protein] => 10-methyl-3-oxo-undecanoyl-ACP + acyl carrier protein + Carbon dioxide in the cytosol. 8-methyl-nonanoyl-ACPmalonyl-[acyl-carrier-protein] C-acyltransferase (decarboxylating) (EC 2.3.1.41), encoded by (CJMHH5_RS06485 or CJMHH5_RS00010) and CJMHH5_RS02460.
- 10-methyl-3-oxo-undecanoyl-ACP + proton + Nicotinamide adenine dinucleotide phosphate - reduced <=> 10-methyl-3-hydroxy-undecanoyl-ACP + Nicotinamide adenine dinucleotide phosphate in the cytosol. 10-methyl-3-oxo-undecanoyl-ACPNADP+ oxidoreductase (EC 1.1.1.100), encoded by CJMHH5_RS08255 or CJMHH5_RS02495.
- ATP + Coenzyme A + tetradecanoate (n-C14:0) => AMP + Diphosphate + Tetradecanoyl-CoA (n-C14:0CoA) in the cytosol. Fatty-Acid- Coenzyme A Ligase (Tetradecanoate) (EC 6.2.1.3), no gene assigned.
- Acetoacetyl-CoA + proton + Nicotinamide adenine dinucleotide - reduced <=> (S)-3-hydroxybutanoyl-CoA(4-) + Nicotinamide adenine dinucleotide in the cytosol. 3-hydroxyacyl-CoA dehydrogenase (acetoacetyl-CoA) (EC 1.1.1.35), encoded by (WP_002788892.1 and unknown gene) or WP_002788892.1.
- 3-Oxohexanoyl-CoA + proton + Nicotinamide adenine dinucleotide - reduced <=> (S)-3-Hydroxyhexanoyl-CoA + Nicotinamide adenine dinucleotide in the cytosol. 3-hydroxyacyl-CoA dehydrogenase (3-oxohexanoyl-CoA) (EC 1.1.1.35), encoded by (WP_002788892.1 and unknown gene) or WP_002788892.1.
- 3-Oxooctanoyl-CoA + proton + Nicotinamide adenine dinucleotide - reduced <=> (S)-3-Hydroxyoctanoyl-CoA + Nicotinamide adenine dinucleotide in the cytosol. 3-hydroxyacyl-CoA dehydrogenase (3-oxooctanoyl-CoA) (EC 1.1.1.35), encoded by (unknown gene and WP_002788892.1) or WP_002788892.1.
- 3-Oxodecanoyl-CoA + proton + Nicotinamide adenine dinucleotide - reduced <=> (S)-3-Hydroxydecanoyl-CoA + Nicotinamide adenine dinucleotide in the cytosol. 3-hydroxyacyl-CoA dehydrogenase (3-oxodecanoyl-CoA) (EC 1.1.1.35), encoded by (unknown gene and WP_002788892.1) or WP_002788892.1.
- 3-Oxododecanoyl-CoA + proton + Nicotinamide adenine dinucleotide - reduced <=> (S)-3-Hydroxydodecanoyl-CoA + Nicotinamide adenine dinucleotide in the cytosol. 3-hydroxyacyl-CoA dehydrogenase (3-oxododecanoyl-CoA) (EC 1.1.1.35), encoded by (WP_002788892.1 and unknown gene) or WP_002788892.1.
- 3-Oxotetradecanoyl-CoA + proton + Nicotinamide adenine dinucleotide - reduced <=> (S)-3-Hydroxytetradecanoyl-CoA + Nicotinamide adenine dinucleotide in the cytosol. 3-hydroxyacyl-CoA dehydrogenase (3-oxotetradecanoyl-CoA) (EC 1.1.1.35), encoded by (unknown gene and WP_002788892.1) or WP_002788892.1.
- 3-oxopalmitoyl-CoA(4-) + proton + Nicotinamide adenine dinucleotide - reduced <=> (S)-3-Hydroxyhexadecanoyl-CoA + Nicotinamide adenine dinucleotide in the cytosol. 3-hydroxyacyl-CoA dehydrogenase (3-oxohexadecanoyl-CoA) (EC 1.1.1.35), encoded by (unknown gene and WP_002788892.1) or WP_002788892.1.
- (2S,3S)-3-hydroxy-2-methylbutanoyl-CoA(4-) + Nicotinamide adenine dinucleotide <=> 2-methylacetoacetyl-CoA(4-) + proton + Nicotinamide adenine dinucleotide - reduced in the cytosol. 3-hydroxyacyl-CoA dehydrogenase (2-Methylacetoacetyl-CoA) (EC 1.1.1.35), encoded by (WP_002788892.1 and unknown gene) or WP_002788892.1.
- (3S)-3-Hydroxyadipyl-CoA + Nicotinamide adenine dinucleotide => proton + Nicotinamide adenine dinucleotide - reduced + 3-Oxoadipyl-CoA in the cytosol. 3-hydroxyadipyl-CoA dehydrogenase (NADH) (EC 1.1.1.35), encoded by (WP_002788892.1 and unknown gene) or WP_002788892.1.
- Acetyl-ACP + proton + Malonyl-[acyl-carrier protein] => acyl carrier protein + Acetoacetyl-ACP + Carbon dioxide in the cytosol. beta-ketoacyl-ACP synthase (EC 2.3.1.41), encoded by CJMHH5_RS02460 and (CJMHH5_RS06485 or CJMHH5_RS00010).
- Acetoacetyl-ACP + proton + Nicotinamide adenine dinucleotide phosphate - reduced <=> (3R)-3-Hydroxyacyl-[acyl-carrier protein] + Nicotinamide adenine dinucleotide phosphate in the cytosol. 3-oxoacyl-[acyl-carrier-protein] reductase (n-C4:0) (EC 1.1.1.100), encoded by (CJMHH5_RS02495 or CJMHH5_RS08255) or WP_002858551.1.
- (3R)-3-Hydroxyacyl-[acyl-carrier protein] => But-2-enoyl-[acyl-carrier protein] + Water in the cytosol. 3-hydroxyacyl-[acyl-carrier-protein] dehydratase (n-C4:0) (EC 4.2.1.59), no gene assigned.
- But-2-enoyl-[acyl-carrier protein] + proton + Nicotinamide adenine dinucleotide - reduced => Butyryl-ACP (n-C4:0ACP) + Nicotinamide adenine dinucleotide in the cytosol. enoyl-[acyl-carrier-protein] reductase (NADH) (n-C4:0) (EC 1.3.1.9), encoded by CJMHH5_RS07740.
- Butyryl-ACP (n-C4:0ACP) + proton + Malonyl-[acyl-carrier protein] => 3-Oxohexanoyl-[acyl-carrier protein] + acyl carrier protein + Carbon dioxide in the cytosol. 3-oxoacyl-[acyl-carrier-protein] synthase (n-C6:0) (EC 2.3.1.41), encoded by (CJMHH5_RS06485 or CJMHH5_RS00010) and CJMHH5_RS02460.
- 3-Oxohexanoyl-[acyl-carrier protein] + proton + Nicotinamide adenine dinucleotide phosphate - reduced <=> (R)-3-Hydroxyhexanoyl-[acyl-carrier protein] + Nicotinamide adenine dinucleotide phosphate in the cytosol. 3-oxoacyl-[acyl-carrier-protein] reductase (n-C6:0) (EC 1.1.1.100), encoded by (CJMHH5_RS02495 or CJMHH5_RS08255) or WP_002858551.1.
- (R)-3-Hydroxyhexanoyl-[acyl-carrier protein] => Water + trans-Hex-2-enoyl-[acyl-carrier protein] in the cytosol. 3-hydroxyacyl-[acyl-carrier-protein] dehydratase (n-C6:0) (EC 4.2.1.59), no gene assigned.
- proton + Nicotinamide adenine dinucleotide - reduced + trans-Hex-2-enoyl-[acyl-carrier protein] => Hexanoyl-ACP (n-C6:0ACP) + Nicotinamide adenine dinucleotide in the cytosol. enoyl-[acyl-carrier-protein] reductase (NADH) (n-C6:0) (EC 1.3.1.9), encoded by CJMHH5_RS07740.
- proton + Hexanoyl-ACP (n-C6:0ACP) + Malonyl-[acyl-carrier protein] => 3-Oxooctanoyl-[acyl-carrier protein] + acyl carrier protein + Carbon dioxide in the cytosol. 3-oxoacyl-[acyl-carrier-protein] synthase (n-C8:0) (EC 2.3.1.41), encoded by CJMHH5_RS02460 and (CJMHH5_RS06485 or CJMHH5_RS00010).
- 3-Oxooctanoyl-[acyl-carrier protein] + proton + Nicotinamide adenine dinucleotide phosphate - reduced <=> (R)-3-Hydroxyoctanoyl-[acyl-carrier protein] + Nicotinamide adenine dinucleotide phosphate in the cytosol. 3-oxoacyl-[acyl-carrier-protein] reductase (n-C8:0) (EC 1.1.1.100), encoded by (CJMHH5_RS08255 or CJMHH5_RS02495) or WP_002858551.1.
- (R)-3-Hydroxyoctanoyl-[acyl-carrier protein] => Water + trans-Oct-2-enoyl-[acyl-carrier protein] in the cytosol. 3-hydroxyacyl-[acyl-carrier-protein] dehydratase (n-C8:0) (EC 4.2.1.59), no gene assigned.
- proton + Nicotinamide adenine dinucleotide - reduced + trans-Oct-2-enoyl-[acyl-carrier protein] => Nicotinamide adenine dinucleotide + Octanoyl-ACP (n-C8:0ACP) in the cytosol. enoyl-[acyl-carrier-protein] reductase (NADH) (n-C8:0) (EC 1.3.1.9), encoded by CJMHH5_RS07740.
- proton + Malonyl-[acyl-carrier protein] + Octanoyl-ACP (n-C8:0ACP) => 3-Oxodecanoyl-[acyl-carrier protein] + acyl carrier protein + Carbon dioxide in the cytosol. 3-oxoacyl-[acyl-carrier-protein] synthase (n-C10:0) (EC 2.3.1.41), encoded by CJMHH5_RS02460 and (CJMHH5_RS06485 or CJMHH5_RS00010).
- 3-Oxodecanoyl-[acyl-carrier protein] + proton + Nicotinamide adenine dinucleotide phosphate - reduced <=> (R)-3-Hydroxydecanoyl-[acyl-carrier protein] + Nicotinamide adenine dinucleotide phosphate in the cytosol. 3-oxoacyl-[acyl-carrier-protein] reductase (n-C10:0) (EC 1.1.1.100), encoded by (CJMHH5_RS08255 or CJMHH5_RS02495) or WP_002858551.1.
- (R)-3-Hydroxydecanoyl-[acyl-carrier protein] => Water + trans-Dec-2-enoyl-[acyl-carrier protein] in the cytosol. 3-hydroxyacyl-[acyl-carrier-protein] dehydratase (n-C10:0) (EC 4.2.1.59), no gene assigned.
- proton + Nicotinamide adenine dinucleotide - reduced + trans-Dec-2-enoyl-[acyl-carrier protein] => Decanoyl-ACP (n-C10:0ACP) + Nicotinamide adenine dinucleotide in the cytosol. enoyl-[acyl-carrier-protein] reductase (NADH) (n-C10:0) (EC 1.3.1.9), encoded by CJMHH5_RS07740.
- Decanoyl-ACP (n-C10:0ACP) + proton + Malonyl-[acyl-carrier protein] => 3-Oxododecanoyl-[acyl-carrier protein] + acyl carrier protein + Carbon dioxide in the cytosol. 3-oxoacyl-[acyl-carrier-protein] synthase (n-C12:0) (EC 2.3.1.41), encoded by CJMHH5_RS02460 and (CJMHH5_RS00010 or CJMHH5_RS06485).
- 3-Oxododecanoyl-[acyl-carrier protein] + proton + Nicotinamide adenine dinucleotide phosphate - reduced <=> (R)-3-Hydroxydodecanoyl-[acyl-carrier protein] + Nicotinamide adenine dinucleotide phosphate in the cytosol. 3-oxoacyl-[acyl-carrier-protein] reductase (n-C12:0) (EC 1.1.1.100), encoded by (CJMHH5_RS02495 or CJMHH5_RS08255) or WP_002858551.1.
- (R)-3-Hydroxydodecanoyl-[acyl-carrier protein] => Water + trans-Dodec-2-enoyl-[acyl-carrier protein] in the cytosol. 3-hydroxyacyl-[acyl-carrier-protein] dehydratase (n-C12:0) (EC 4.2.1.59), no gene assigned.
- proton + Nicotinamide adenine dinucleotide - reduced + trans-Dodec-2-enoyl-[acyl-carrier protein] => Dodecanoyl-ACP (n-C12:0ACP) + Nicotinamide adenine dinucleotide in the cytosol. enoyl-[acyl-carrier-protein] reductase (NADH) (n-C12:0) (EC 1.3.1.9), encoded by CJMHH5_RS07740.
- Acetoacetyl-ACP + 23 proton + 7 Malonyl-[acyl-carrier protein] + 16 Nicotinamide adenine dinucleotide phosphate - reduced => 7 acyl carrier protein + 7 Carbon dioxide + 8 Water + 16 Nicotinamide adenine dinucleotide phosphate + Octadecanoyl-ACP (n-C18:0ACP) in the cytosol. Fatty acid biosynthesis (n-C18:0), no gene assigned.
- 3-Oxostearoyl-ACP + proton + Nicotinamide adenine dinucleotide phosphate - reduced => 3-Hydroxystearoyl-ACP + Nicotinamide adenine dinucleotide phosphate in the cytosol. Fatty Acid Synthase Polyunsaturated Fatty Acid Biosynthesis (EC 2.3.1.85), encoded by WP_002858551.1.